Bile acid metabolism in Clostridium bartlettii DSM 16795
Subsystem of AGORA2 Clostridium bartlettii DSM 16795, a genome-scale metabolic model of Clostridium bartlettii DSM 16795, version 2.01. It holds 13 reactions and 2 genes.

- Cholate + NAD+ <=> 3alpha,12alpha-Dihydroxy-7-oxo-5beta-cholanate + H+ + NADH in the cytosol. 7-alpha-hydroxysteroid dehydrogenase, no gene assigned.
- Cholate [extracellular space] + NAD+ [cytosol] <=> 3alpha,12alpha-Dihydroxy-7-oxo-5beta-cholanate [extracellular space] + H+ [cytosol] + NADH [cytosol]. 7-alpha hydroxysteroid dehydrogenase, NAD+ dependent, cholate specific, no gene assigned.
- 3-dehydro-delta-4,6-Deoxycholate + H+ + NADH <=> 3-dehydro-delta-4-Deoxycholate + NAD+ in the cytosol. NAD(H)-dependent delta6-hydroxysteroid reductase, cholate 7-alpha/beta dehydroxylation pathway, encoded by 445973.7.2705_17_18.peg or 445973.7.2705_17_18.peg.
- 3-dehydro-delta-4-Deoxycholate + H+ + NADH <=> 3-dehydro-Deoxycholate + NAD+ in the cytosol. NAD(H)-dependent delta6-hydroxysteroid reductase, allo-DCA forming, cholate 7-alpha/beta dehydroxylation pathway, encoded by 445973.7.2705_17_18.peg or 445973.7.2705_17_18.peg.
- 3-dehydro-Deoxycholate + H+ + NADH <=> Allodeoxycholic acid + NAD+ in the cytosol. NAD(H)-dependent delta4-hydroxysteroid reductase, allo-DCA forming, cholate 7-alpha/beta dehydroxylation pathway, encoded by 445973.7.2705_17_18.peg or 445973.7.2705_17_18.peg.
- 3-dehydro-delta-4-Deoxycholate + H+ + NADH <=> 3-dehydro-Deoxycholate + NAD+ in the cytosol. NAD(H)-dependent delta4-hydroxysteroid reductase, cholate 7-alpha/beta dehydroxylation pathway, encoded by 445973.7.2705_17_18.peg or 445973.7.2705_17_18.peg.
- 3-dehydro-Deoxycholate + H+ + NADH <=> deoxycholic acid + NAD+ in the cytosol. NAD(H)-dependent 3-alpha-hydroxysteroid reductase, cholate 7-alpha/beta dehydroxylation pathway, encoded by 445973.7.286.peg.
- 3-dehydro-delta-4,6-Lithocholate + H+ + NADH <=> 3-dehydro-delta-4-Lithocholate + NAD+ in the cytosol. NAD(H)-dependent delta6-hydroxysteroid reductase, chenodeoxycholate & ursodeoxycholate 7-alpha/beta dehydroxylation pathway, encoded by 445973.7.2705_17_18.peg or 445973.7.2705_17_18.peg.
- 3-dehydro-delta-4-Lithocholate + H+ + NADH <=> 3-dehydro-Lithocholate + NAD+ in the cytosol. NAD(H)-dependent delta6-hydroxysteroid reductase, allo-LCA forming, chenodeoxycholate & ursodeoxycholate 7-alpha/beta dehydroxyl... <Preview truncated at 128 characters>, encoded by 445973.7.2705_17_18.peg or 445973.7.2705_17_18.peg.
- 3-dehydro-Lithocholate + H+ + NADH <=> Allolithocholic acid + NAD+ in the cytosol. NAD(H)-dependent delta4-hydroxysteroid reductase, allo-LCA forming, chenodeoxycholate & ursodeoxycholate 7-alpha/beta dehydroxyl... <Preview truncated at 128 characters>, encoded by 445973.7.2705_17_18.peg or 445973.7.2705_17_18.peg.
- 3-dehydro-delta-4-Lithocholate + H+ + NADH <=> 3-dehydro-Lithocholate + NAD+ in the cytosol. NAD(H)-dependent delta4-hydroxysteroid reductase, chenodeoxycholate & ursodeoxycholate 7-alpha/beta dehydroxylation pathway, encoded by 445973.7.2705_17_18.peg or 445973.7.2705_17_18.peg.
- 3-dehydro-Lithocholate + H+ + NADH <=> lithocholate + NAD+ in the cytosol. NAD(H)-dependent 3-alpha-hydroxysteroid reductase , chenodeoxycholate & ursodeoxycholate 7-alpha/beta dehydroxylation pathway, encoded by 445973.7.286.peg.
- chenodeoxycholate [extracellular space] + NAD+ [cytosol] <=> 7-Dehydrochenodeoxycholate [extracellular space] + H+ [cytosol] + NADH [cytosol]. 7-alpha hydroxysteroid dehydrogenase, NAD+ dependent, chenodeoxycholate specific, no gene assigned.

Genes: 445973.7.2705_17_18.peg, 445973.7.286.peg